Model Exported from COBRA Toolbox (hongzhonglu/yeast_GEM_multi_omics_analysis): Beta-alanine metabolism
Organism: Saccharomyces cerevisiae S288C
4 reactions and 3 genes.

reaction | equation | compartment | EC | gene rule | PMID
aldehyde dehydrogenase (3-aminopropanal, NAD) | 3-aminopropanal + H2O + NAD -> beta-alanine + 2 H+ + NADH | cytoplasm | - | HFD1 or ALD3 or ALD2 | -
beta-alanine:2-oxoglutarate aminotransferase | 2-oxoglutarate + beta-alanine <-> L-glutamate + 3-oxopropanoate | cytoplasm | - | - | -
3-Oxopropanoate:NAD+ oxidoreductase (decarboxylating, CoA-acetylating) | CoA + NAD + 3-oxopropanoate -> acetyl-CoA + CO2 + NADH | cytoplasm | - | - | -
3-Oxopropanoate:NADP+ oxidoreductase (decarboxylating, CoA-acetylating) | CoA + NADP(+) + 3-oxopropanoate -> acetyl-CoA + CO2 + NADPH | cytoplasm | - | - | -

Genes: HFD1, ALD3, ALD2